One subsystem of AGORA2 Lactobacillus plantarum ERR2221349, a genome-scale metabolic model of Lactobacillus plantarum ERR2221349, version 2.01: 6 reactions and 13 genes.
Reactions are grouped by the subsystem they have in other AGORA2 strains.

- 3-Hydroxyphenylacetate + H+ + NADH + O2 → (3,4-dihydroxyphenyl)acetate + H2O + NAD+ in the cytoplasm. 3-Hydroxyphenylacetate,NADH:oxygen oxidoreductase (3-hydroxylating) (EC 1.14.13.3), encoded by ERR2221349.contigs.RAST.CDS.2724. MetaNetX MNXR15304.
- 4-hydroxyphenylacetate + H+ + NADH + O2 → (3,4-dihydroxyphenyl)acetate + H2O + NAD+ in the cytoplasm. 4-hydroxyphenylacetate,nadh[c]:oxygen oxidoreductase (3-hydroxylating) (EC 1.14.13.3), encoded by ERR2221349.contigs.RAST.CDS.2724. MetaNetX MNXR72011.
- 2-Hydroxyhepta-2-4-dienedioate ⇌ 2-Oxohept-3-ene-1,7-dioate in the cytoplasm. 2-hydroxyhepta-2,4-diene-1,7-dioate isomerase (EC 4.1.1.68), encoded by ERR2221349.contigs.RAST.CDS.1600. MetaNetX MNXR85184.
- NAD+ + Prephenate → 3-(4-hydroxyphenyl)pyruvate + CO2 + NADH in the cytoplasm. prephenate dehydrogenase (EC 1.3.1.12), encoded by ERR2221349.contigs.RAST.CDS.1459. MetaNetX MNXR4402.
- 2-Oxoglutarate + L-tyrosine ⇌ 3-(4-hydroxyphenyl)pyruvate + L-glutamate in the cytoplasm. Tyrosine Transaminase (EC 2.6.1.1, 2.6.1.5, 2.6.1.57, 2.6.1.9), encoded by ERR2221349.contigs.RAST.CDS.3071 or ERR2221349.contigs.RAST.CDS.884 or ERR2221349.contigs.RAST.CDS.2064 or ERR2221349.contigs.RAST.CDS.2157 or ERR2221349.contigs.RAST.CDS.882 or ERR2221349.contigs.RAST.CDS.1684 or ERR2221349.contigs.RAST.CDS.486 or ERR2221349.contigs.RAST.CDS.3070 or ERR2221349.contigs.RAST.CDS.1649 or (unknown gene and ERR2221349.contigs.RAST.CDS.3167). KEGG R00734; MetaNetX MNXR105000.
- NADP+ + Prephenate → 3-(4-hydroxyphenyl)pyruvate + CO2 + NADPH in the cytoplasm. PrephenateNADP+ oxidoreductase(decarboxylating) (EC 1.3.1.13), encoded by ERR2221349.contigs.RAST.CDS.1459. MetaNetX MNXR4403.

Genes: ERR2221349.contigs.RAST.CDS.2724, ERR2221349.contigs.RAST.CDS.1600, ERR2221349.contigs.RAST.CDS.1459, ERR2221349.contigs.RAST.CDS.3071, ERR2221349.contigs.RAST.CDS.884, ERR2221349.contigs.RAST.CDS.2064, ERR2221349.contigs.RAST.CDS.2157, ERR2221349.contigs.RAST.CDS.882, ERR2221349.contigs.RAST.CDS.1684, ERR2221349.contigs.RAST.CDS.486, ERR2221349.contigs.RAST.CDS.3070, ERR2221349.contigs.RAST.CDS.1649, ERR2221349.contigs.RAST.CDS.3167

Subsystem: Tyrosine metabolism